A KEGG organism pathway
Organism: Trichechus manatus latirostris (Florida manatee) (Eukaryotes > Animals > Mammals > other Eutheria)
Genes are placed on KEGG's reference pathway by orthology. The organism may not use every step.

[Reaction sequence 1]
(1) Oxaloacetate + Acetyl-CoA => Citrate. Citrate + CoA <=> Acetyl-CoA + H2O + Oxaloacetate (R00351, EC 2.3.3.1). Catalysed by citrate synthase: CS (101350145).
(2) Citrate => Isocitrate. Citrate <=> cis-Aconitate + H2O (R01325, EC 4.2.1.3). Catalysed by aconitate hydratase: ACO1 (101341051), ACO2 (101351748). Then: Isocitrate <=> cis-Aconitate + H2O (R01900, EC 4.2.1.3). Catalysed by aconitate hydratase: ACO1, ACO2. Alternatively: Citrate <=> Isocitrate (R01324, EC 4.2.1.3). Catalysed by aconitate hydratase: ACO1, ACO2.
(3) Isocitrate => 2-Oxoglutarate. Isocitrate + NAD+ <=> 2-Oxoglutarate + CO2 + NADH + H+ (R00709, EC 1.1.1.41). Catalysed by isocitrate dehydrogenase (NAD+): IDH3B (101341000).

[Further reactions]
  3-Methyl-2-oxobutanoic acid <=> L-Valine. L-Valine + 2-Oxoglutarate <=> 3-Methyl-2-oxobutanoic acid + L-Glutamate (R01214, EC 2.6.1.42). Catalysed by branched-chain amino acid aminotransferase: BCAT1 (101355121), BCAT2 (101357817).
  (S)-3-Methyl-2-oxopentanoic acid <=> L-Isoleucine. L-Isoleucine + 2-Oxoglutarate <=> (S)-3-Methyl-2-oxopentanoic acid + L-Glutamate (R02199, EC 2.6.1.42). Catalysed by branched-chain amino acid aminotransferase: BCAT1, BCAT2.
  L-Glutamate => N-Acetyl-L-glutamate. Acetyl-CoA + L-Glutamate <=> CoA + N-Acetyl-L-glutamate (R00259, EC 2.3.1.1). Catalysed by N-acetylglutamate synthase: NAGS (101353043).
  N-Acetylornithine => L-Ornithine. N-Acetylornithine + H2O <=> Acetate + L-Ornithine (R00669, EC 3.5.1.14). Catalysed by aminoacylase: ACY1 (101349746).
  2-Oxoglutarate <=> L-Glutamate. L-Alanine + 2-Oxoglutarate <=> Pyruvate + L-Glutamate (R00258, EC 2.6.1.2). Catalysed by alanine transaminase: GPT2 (101350116).
  Links 2-Oxoglutarate + L-Phenylalanine and L-Glutamate + Phenylpyruvate. L-Phenylalanine + 2-Oxoglutarate <=> Phenylpyruvate + L-Glutamate (R00694, EC 2.6.1.1). Catalysed by aspartate aminotransferase, cytoplasmic: GOT1L1 (101347524), GOT1 (101360025); aspartate aminotransferase, mitochondrial: GOT2 (101346201).
  Links 2-Oxoglutarate + L-Tyrosine and L-Glutamate + 3-(4-Hydroxyphenyl)pyruvate. L-Tyrosine + 2-Oxoglutarate <=> 3-(4-Hydroxyphenyl)pyruvate + L-Glutamate (R00734, EC 2.6.1.1). Catalysed by aspartate aminotransferase, cytoplasmic: GOT1L1, GOT1; aspartate aminotransferase, mitochondrial: GOT2.
  2-Oxoglutarate => Succinyl-CoA. 2-Oxoglutarate + CoA + NAD+ <=> Succinyl-CoA + CO2 + NADH + H+ (R08549, EC 1.2.1.105). Catalysed by 2-oxoglutarate dehydrogenase E1 component: OGDHL (101341118), OGDH (101347871); dihydrolipoyl dehydrogenase: DLD (101351699); 2-oxoglutarate dehydrogenase E2 component (dihydrolipoamide succinyltransferase): DLST (101354647).
  2-Oxoadipate => Glutaryl-CoA. 2-Oxoadipate + CoA + NAD+ <=> Glutaryl-CoA + CO2 + NADH + H+ (R01933, EC 1.2.1.-). Catalysed by dihydrolipoyl dehydrogenase: DLD; 2-oxoglutarate dehydrogenase E2 component (dihydrolipoamide succinyltransferase): DLST; 2-oxoadipate dehydrogenase E1 component: DHTKD1 (101351336).
  2-Oxoadipate <=> L-2-Aminoadipate. L-2-Aminoadipate + 2-Oxoglutarate <=> 2-Oxoadipate + L-Glutamate (R01939, EC 2.6.1.39). Catalysed by kynurenine/2-aminoadipate aminotransferase: AADAT (101356269), 101358802.
  Pyruvate => Acetyl-CoA. Pyruvate + CoA + NAD+ <=> Acetyl-CoA + CO2 + NADH + H+ (R00209, EC 1.2.1.104). Catalysed by pyruvate dehydrogenase E1 component subunit alpha: PDHA2 (101343462), PDHA1 (101351614); pyruvate dehydrogenase E1 component subunit beta: PDHB (101341695); dihydrolipoyl dehydrogenase: DLD; pyruvate dehydrogenase E2 component (dihydrolipoyllysine-residue acetyltransferase): DLAT (101347021).
  3-Methyl-2-oxobutanoic acid => 2-Methylpropanoyl-CoA. 3-Methyl-2-oxobutanoic acid + CoA + NAD+ <=> 2-Methylpropanoyl-CoA + CO2 + NADH + H+ (R01210, EC 1.2.1.25). Catalysed by 2-oxoisovalerate dehydrogenase E1 component subunit alpha: BCKDHA (101343046); 2-oxoisovalerate dehydrogenase E1 component subunit beta: BCKDHB (101359226); dihydrolipoyl dehydrogenase: DLD; 2-oxoisovalerate dehydrogenase E2 component (dihydrolipoyl transacylase): DBT (101344068).
  2-Oxobutanoate <=> (S)-2-Aminobutanoate. (S)-2-Aminobutanoate + 2-Oxoglutarate <=> 2-Oxobutanoate + L-Glutamate (R10991, EC 2.6.1.42). Catalysed by branched-chain amino acid aminotransferase: BCAT1, BCAT2.
  2-Oxobutanoate <=> (S)-2-Aminobutanoate. L-Alanine + 2-Oxobutanoate <=> Pyruvate + (S)-2-Aminobutanoate (R10992, EC 2.6.1.44). Catalysed by alanine-glyoxylate transaminase / (R)-3-amino-2-methylpropionate-pyruvate transaminase: AGXT2 (101347029).
  (S)-3-Methyl-2-oxopentanoic acid => (S)-2-Methylbutanoyl-CoA. (S)-3-Methyl-2-oxopentanoic acid + CoA + NAD+ <=> (S)-2-Methylbutanoyl-CoA + CO2 + NADH + H+ (R03171, EC 1.2.1.25). Catalysed by 2-oxoisovalerate dehydrogenase E1 component subunit alpha: BCKDHA; 2-oxoisovalerate dehydrogenase E1 component subunit beta: BCKDHB; dihydrolipoyl dehydrogenase: DLD; 2-oxoisovalerate dehydrogenase E2 component (dihydrolipoyl transacylase): DBT.
  Oxaloacetate <=> L-Aspartate. L-Aspartate + 2-Oxoglutarate <=> Oxaloacetate + L-Glutamate (R00355, EC 2.6.1.1). Catalysed by aspartate aminotransferase, cytoplasmic: GOT1L1, GOT1; aspartate aminotransferase, mitochondrial: GOT2.
  4-Methyl-2-oxopentanoate <=> L-Leucine. L-Leucine + 2-Oxoglutarate <=> 4-Methyl-2-oxopentanoate + L-Glutamate (R01090, EC 2.6.1.42). Catalysed by branched-chain amino acid aminotransferase: BCAT1, BCAT2.
  4-Methyl-2-oxopentanoate => 3-Methylbutanoyl-CoA. 4-Methyl-2-oxopentanoate + CoA + NAD+ <=> 3-Methylbutanoyl-CoA + CO2 + NADH + H+ (R01651, EC 1.2.1.25). Catalysed by 2-oxoisovalerate dehydrogenase E1 component subunit alpha: BCKDHA; 2-oxoisovalerate dehydrogenase E1 component subunit beta: BCKDHB; dihydrolipoyl dehydrogenase: DLD; 2-oxoisovalerate dehydrogenase E2 component (dihydrolipoyl transacylase): DBT.
  L-Alanine <=> Pyruvate. L-Alanine + Glyoxylate <=> Pyruvate + Glycine (R00369, EC 2.6.1.44). Catalysed by alanine-glyoxylate transaminase / (R)-3-amino-2-methylpropionate-pyruvate transaminase: AGXT2; alanine-glyoxylate transaminase / serine-glyoxylate transaminase / serine-pyruvate transaminase: AGXT (101340497).
  Links 2-Oxo-5-methylthiopentanoic acid and Homomethionine. 2-Oxo-5-methylthiopentanoic acid + L-Amino acid <=> Homomethionine + 2-Oxo acid (R08622, EC 2.6.1.-). Catalysed by branched-chain amino acid aminotransferase: BCAT1, BCAT2.
  Links 2-Oxo-6-methylthiohexanoic acid and Dihomomethionine. 2-Oxo-6-methylthiohexanoic acid + L-Amino acid <=> Dihomomethionine + 2-Oxo acid (R08626, EC 2.6.1.-). Catalysed by branched-chain amino acid aminotransferase: BCAT1, BCAT2.

The pathway described above: 2-Oxocarboxylic acid metabolism - Trichechus manatus latirostris (Florida manatee)
KEGG pathway tmu01210
Class: Pathway map

2-Oxocarboxylic acids, also called 2-oxo acids and alpha-keto acids, are the most elementary set of metabolites that includes pyruvate (2-oxopropanoate), 2-oxobutanoate, oxaloacetate (2-oxosuccinate) and 2-oxoglutarate. This diagram illustrates the architecture of chain extension and modification reaction modules for 2-oxocarboxylic acids. The chain extension module RM001 is a tricarboxylic pathway where acetyl-CoA derived carbon is used to extend the chain length by one. The chain modification modules RM002 (including RM032) and RM033, together with a reductive amination step (RC00006 or RC00036), generate basic and branched-chain amino acids, respectively. The modification module RM030 is used in the biosynthesis of glucosinolates, a class of plant secondary metabolites, for conversion to oxime followed by addition of thio-glucose moiety. Furthermore, the chain extension from 2-oxoadipate to 2-oxosuberate is followed by coenzyme B biosynthesis in methonogenic archaea.

[Modules complete in this genome]
  Lysine degradation, lysine => saccharopine => acetoacetyl-CoA (M00032)
  Citrate cycle, first carbon oxidation, oxaloacetate => 2-oxoglutarate (M00010)
  Citrate cycle, second carbon oxidation, 2-oxoglutarate => oxaloacetate (M00011)
  Pyruvate oxidation, pyruvate => acetyl-CoA (M00307)

[Related pathways]
  Citrate cycle (TCA cycle); Arginine biosynthesis; Alanine, aspartate and glutamate metabolism; Glycine, serine and threonine metabolism; Cysteine and methionine metabolism; Valine, leucine and isoleucine biosynthesis; Lysine degradation; Pyruvate metabolism; Propanoate metabolism
